Pathway: Carbon fixation pathways in prokaryotes - Leclercia sp. LSNIH3
KEGG pathway leh00720
Organism: Leclercia sp. LSNIH3 (Prokaryotes > Bacteria > Enterobacteria > Leclercia)
Projected from a reference pathway through KEGG orthologs, so not all of it need apply to this organism.
Class: Metabolism > Energy metabolism

Carbon fixation is an important pathway for autotrophs living in various environments. Plants and cyanobacteria fix CO2 as organic compounds using solar energy mainly by the reductive pentose phosphate cycle (also called Calvin cycle, Calvin-Benson cycle, or Calvin-Benson-Bassham cycle). There are, at least, five additional carbon fixation pathways known to exist in autotrophic bacteria and archaea, which differ in reducing compounds, energy source, and oxygen sensitivity of enzymes. (i) The reductive citric acid cycle (Arnon-Buchanan cycle) is found in microaerophiles and anaerobes, such as green sulfur bacteria. In one complete turn of this cycle, four molecules of CO2 are fixed by the enzymes that are sensitive to oxygen, resulting in the production of one molecule of oxaloacetate, which is itself an intermediate of the cycle. (ii) The reductive acetyl-CoA pathway (Wood-Ljungdahl pathway) is found in strictly anaerobic bacteria and archaea (Proteobacteria, Planctomycetes, Spirochaetes, and Euryarchaeota), some of which are methane-forming. A bifunctional enzyme, carbon monoxide dehydrogenase/acetyl-CoA synthase, catalyzes the reactions from CO2 to CO and from CO2 to a methyl group, and then to generate acetyl-CoA. (iii) The 3-hydroxypropionate bicycle is found in some green non-sulphur bacteria of the family Chloroflexaceae. In one complete turn of this bicycle, three molecules of bicarbonate are converted into one molecule of pyruvate. In addition, this bicycle provides the secondary benefit of useful intermediates for biosynthesis: acetyl-CoA, glyoxylate, and succinyl-CoA. (iv) The hydroxypropionate-hydroxybutyrate cycle is found in aerobic Crenarchaeota, Acidianus, Metallosphaera, and Sulfolobales. Some of the intermediates and the carboxylation reactions are the same as in the 3-hydroxypropionate bicycle. One complete turn of this cycle generates two molecules of acetyl-CoA, one of which is reutilized in the the cycle and the other is removed for cell material biosynthesis. (v) The dicarboxylate-hydroxybutyrate cycle was named after its intermediates: succinate (a kind of dicarboxylate) and hydroxybutyrate. This cycle has been found only in Ignicoccus hospitals, a strictly anaerobic hyperthermophilic archaea. Recent genome study suggests that this cycle may exist in Desulfurococcales (to which Ignicoccus belongs) and Thermoproteales (a taxon close to the origin of archaea). The first half of the cycle, from acetyl-CoA to succinate-CoA, corresponds to the reductive citric acid cycle and the latter half of the cycle, from succinate-CoA to two molecules of acetyl-CoA, corresponds to the hydroxypropionate-hydroxybutyrate cycle.

Phosphate acetyltransferase-acetate kinase pathway, acetyl-CoA => acetate (module M00579, complete in this genome)
(1) Acetyl-CoA <=> Acetyl phosphate. Acetyl-CoA + Orthophosphate <=> CoA + Acetyl phosphate (R00230, EC 2.3.1.8). Catalysed by phosphate acetyltransferase: C3F35_18920.
(2) Acetyl phosphate <=> Acetate. ATP + Acetate <=> ADP + Acetyl phosphate (R00315, EC 2.7.2.1). Catalysed by acetate kinase: C3F35_18925.

Reductive citrate cycle (Arnon-Buchanan cycle) (module M00173, partly present)
(1) Acetyl-CoA => Pyruvate. 2 Reduced ferredoxin + Acetyl-CoA + CO2 + 2 H+ <=> 2 Oxidized ferredoxin + Pyruvate + CoA (R01196, EC 1.2.7.1). Catalysed by pyruvate-ferredoxin/flavodoxin oxidoreductase: nifJ (C3F35_22245). Alternatively: Pyruvate + CoA + Oxidized flavodoxin <=> Acetyl-CoA + CO2 + Reduced flavodoxin (R10866, EC 1.2.8.1). Catalysed by pyruvate-ferredoxin/flavodoxin oxidoreductase: nifJ.
(2) Pyruvate => Phosphoenolpyruvate. ATP + Pyruvate + H2O <=> AMP + Phosphoenolpyruvate + Orthophosphate (R00199, EC 2.7.9.2). Catalysed by pyruvate, water dikinase: C3F35_01900.
(3) Phosphoenolpyruvate => Oxaloacetate. Orthophosphate + Oxaloacetate <=> H2O + Phosphoenolpyruvate + CO2 (R00345, EC 4.1.1.31). Catalysed by phosphoenolpyruvate carboxylase: C3F35_12440.
(4) Oxaloacetate => (S)-Malate. (S)-Malate + NAD+ <=> Oxaloacetate + NADH + H+ (R00342, EC 1.1.1.37). Catalysed by malate dehydrogenase: C3F35_14355.
(5) (S)-Malate <=> Fumarate. (S)-Malate <=> Fumarate + H2O (R01082, EC 4.2.1.2). Catalysed by fumarate hydratase D: C3F35_01810; fumarate hydratase, class I: C3F35_01430; fumarate hydratase, class II: fumC (C3F35_01425).
(6) Fumarate <=> Succinate. Quinone + Succinate <=> Hydroquinone + Fumarate (R02164, EC 1.3.5.1). Catalysed by succinate dehydrogenase flavoprotein subunit: C3F35_05105; succinate dehydrogenase iron-sulfur subunit: sdhB (C3F35_05100); succinate dehydrogenase cytochrome b subunit: sdhC (C3F35_05115); succinate dehydrogenase membrane anchor subunit: sdhD (C3F35_05110); succinate dehydrogenase flavoprotein subunit: C3F35_09825; succinate dehydrogenase iron-sulfur subunit: C3F35_09830; succinate dehydrogenase subunit C: C3F35_09835; succinate dehydrogenase subunit D: C3F35_09840.
(7) Succinate => Succinyl-CoA. ATP + Succinate + CoA <=> ADP + Orthophosphate + Succinyl-CoA (R00405, EC 6.2.1.5). Catalysed by succinyl-CoA synthetase alpha subunit: C3F35_05080; succinyl-CoA synthetase beta subunit: C3F35_05085.
(8) Succinyl-CoA => 2-Oxoglutarate. Reaction R01197. No gene is listed for this step.
(9) 2-Oxoglutarate => Isocitrate. Isocitrate + NADP+ <=> 2-Oxoglutarate + CO2 + NADPH + H+ (R00267, EC 1.1.1.42). Catalysed by isocitrate dehydrogenase: C3F35_02530.
(10) Isocitrate => cis-Aconitate. Isocitrate <=> cis-Aconitate + H2O (R01900, EC 4.2.1.3). Catalysed by aconitate hydratase: C3F35_03320, acnA (C3F35_21820); aconitate hydratase 2 / 2-methylisocitrate dehydratase: acnB (C3F35_07880).
(11) cis-Aconitate => Citrate. Citrate <=> cis-Aconitate + H2O (R01325, EC 4.2.1.3). Catalysed by aconitate hydratase: C3F35_03320, acnA; aconitate hydratase 2 / 2-methylisocitrate dehydratase: acnB.
(12) Citrate => (3S)-Citryl-CoA. Reaction R01322. No gene is listed for this step.
(13) (3S)-Citryl-CoA => Oxaloacetate + Acetyl-CoA. Reaction R00354. No gene is listed for this step.

Further reactions
Acetyl-CoA => Malonyl-CoA. ATP + Acetyl-CoA + HCO3- <=> ADP + Orthophosphate + Malonyl-CoA (R00742, EC 6.4.1.2). Catalysed by acetyl-CoA carboxylase, biotin carboxylase subunit: accC (C3F35_14225); acetyl-CoA carboxylase carboxyl transferase subunit alpha: C3F35_07595; acetyl-CoA carboxylase carboxyl transferase subunit beta: C3F35_18830; acetyl-CoA carboxylase biotin carboxyl carrier protein: C3F35_14230.
Acetoacetyl-CoA => Acetyl-CoA. 2 Acetyl-CoA <=> CoA + Acetoacetyl-CoA (R00238, EC 2.3.1.9). Catalysed by acetyl-CoA C-acetyltransferase: C3F35_16060.
CO2 => Formate. CO2 + Hydrogen <=> Formate (R12754, EC 1.17.98.5). Catalysed by formate dehydrogenase (hydrogenase) / hydrogen-dependent carbon dioxide reductase: C3F35_10185, C3F35_16895, C3F35_16910.
10-Formyltetrahydrofolate => 5,10-Methenyltetrahydrofolate. 5,10-Methenyltetrahydrofolate + H2O <=> 10-Formyltetrahydrofolate + H+ (R01655, EC 3.5.4.9). Catalysed by methylenetetrahydrofolate dehydrogenase (NADP+) / methenyltetrahydrofolate cyclohydrolase: C3F35_06180.
5,10-Methenyltetrahydrofolate => 5,10-Methylenetetrahydrofolate. 5,10-Methylenetetrahydrofolate + NADP+ <=> 5,10-Methenyltetrahydrofolate + NADPH (R01220, EC 1.5.1.5). Catalysed by methylenetetrahydrofolate dehydrogenase (NADP+) / methenyltetrahydrofolate cyclohydrolase: C3F35_06180.
5,10-Methylenetetrahydrofolate => 5-Methyltetrahydrofolate. 5-Methyltetrahydrofolate + NAD+ <=> 5,10-Methylenetetrahydrofolate + NADH + H+ (R07168, EC 1.5.1.54). Catalysed by methylenetetrahydrofolate reductase (NADH): metF (C3F35_12385).
Acetate => Acetyl-CoA. ATP + Acetate + CoA <=> AMP + Diphosphate + Acetyl-CoA (R00235, EC 6.2.1.1). Catalysed by acetyl-CoA synthetase: acs (C3F35_10200).

Modules complete in this genome
Phosphate acetyltransferase-acetate kinase pathway, acetyl-CoA => acetate (M00579)
